Cardiolipin Biosynthesis CL(18:1(11Z)/18:3(6Z,9Z,12Z)/20:0/20:4(5Z,8Z,11Z,14Z)) (SMP0085150, PW086168)

Organism: Caenorhabditis elegans
Category: Metabolite Pathway / Metabolic

Reactions:
1. NADH + Dihydroxyacetone phosphate + Hydrogen Ion => NAD + Glycerol 3-phosphate; catalysed by Glycerol-3-phosphate dehydrogenase [NAD(+)], cytoplasmic (gpdh-2)
2. Glycerol 3-phosphate + cis-Vaccenoyl-CoA => Coenzyme A + LPA(18:1(11Z)/0:0); catalysed by Probable glycerol-3-phosphate acyltransferase, mitochondrial (acl-6)
3. gamma-Linolenoyl-CoA + LPA(18:1(11Z)/0:0) => Coenzyme A + PA(18:1(11Z)/18:3(6Z,9Z,12Z)); catalysed by Putative 1-acyl-sn-glycerol-3-phosphate acyltransferase acl-1 (acl-1)
4. Transport: PA(18:1(11Z)/18:3(6Z,9Z,12Z)) [Mitochondrial Outer Membrane] => PA(18:1(11Z)/18:3(6Z,9Z,12Z)) [Mitochondrial Inner Membrane]
5. PA(18:1(11Z)/18:3(6Z,9Z,12Z)) + Cytidine triphosphate => Pyrophosphate + CDP-DG(18:1(11Z)/18:3(6Z,9Z,12Z)); catalysed by Phosphatidate cytidylyltransferase (cdgs-1); EC 2.7.7.41
6. CDP-DG(18:1(11Z)/18:3(6Z,9Z,12Z)) + Glycerol 3-phosphate => PGP(18:1(11Z)/18:3(6Z,9Z,12Z)) + Cytidine monophosphate; catalysed by CDP-diacylglycerol--glycerol-3-phosphate 3-phosphatidyltransferase (pgs-1); EC 2.7.8.5
7. PGP(18:1(11Z)/18:3(6Z,9Z,12Z)) + Water => PG(18:1(11Z)/18:3(6Z,9Z,12Z)) + Phosphate; catalysed by Uncharacterized protein (F13D11.3)
8. PG(18:1(11Z)/18:3(6Z,9Z,12Z)) + CDP-DG(20:0/20:4(5Z,8Z,11Z,14Z)) => Cytidine monophosphate + CL(18:1(11Z)/18:3(6Z,9Z,12Z)/20:0/20:4(5Z,8Z,11Z,14Z)); catalysed by Probable cardiolipin synthase (CMP-forming) (crls-1)

Linked pathways:
Glycolysis via Dihydroxyacetone phosphate

Proteins:
Probable glycerol-3-phosphate dehydrogenase 2 (gpdh-2, P34517); Probable cardiolipin synthase (CMP-forming) (crls-1, O01916); Uncharacterized protein (F13D11.3, Q19388); CDP-diacylglycerol--glycerol-3-phosphate 3-phosphatidyltransferase (pgs-1, Q9BL79); Phosphatidate cytidylyltransferase (cdgs-1, P53439); Putative 1-acyl-sn-glycerol-3-phosphate acyltransferase acl-1 (acl-1, Q93841); Probable glycerol-3-phosphate acyltransferase, mitochondrial (acl-6, Q22949)

Metabolites:
CDP-DG(18:1(11Z)/18:3(6Z,9Z,12Z)); CDP-DG(20:0/20:4(5Z,8Z,11Z,14Z)); CL(18:1(11Z)/18:3(6Z,9Z,12Z)/20:0/20:4(5Z,8Z,11Z,14Z)); Coenzyme A; Cytidine monophosphate; Cytidine triphosphate; Dihydroxyacetone phosphate; Glycerol 3-phosphate; Hydrogen Ion; LPA(18:1(11Z)/0:0); NAD; NADH; PA(18:1(11Z)/18:3(6Z,9Z,12Z)); PG(18:1(11Z)/18:3(6Z,9Z,12Z)); PGP(18:1(11Z)/18:3(6Z,9Z,12Z)); Phosphate; Pyrophosphate; Water; cis-Vaccenoyl-CoA; gamma-Linolenoyl-CoA

Summary:
Cardiolipin (CL) is an important component of the inner mitochondrial membrane where it constitutes about 20% of the total lipid composition. It is essential for the optimal function of numerous enzymes that are involved in mitochondrial energy metabolism (Wikipedia). Cardiolipin biosynthesis occurs mainly in the mitochondria, but there also exists an alternative synthesis route for CDP-diacylglycerol that takes place in the endoplasmic reticulum. This second route may supplement this pathway. All membrane-localized enzymes are coloured dark green in the image. First, dihydroxyacetone phosphate (or glycerone phosphate) from glycolysis is used by the cytosolic enzyme glycerol-3-phosphate dehydrogenase [NAD(+)] to synthesize sn-glycerol 3-phosphate. Second, the mitochondrial outer membrane enzyme glycerol-3-phosphate acyltransferase esterifies an acyl-group to the sn-1 position of sn-glycerol 3-phosphate to form 1-acyl-sn-glycerol 3-phosphate (lysophosphatidic acid or LPA). Third, the enzyme 1-acyl-sn-glycerol-3-phosphate acyltransferase converts LPA into phosphatidic acid (PA or 1,2-diacyl-sn-glycerol 3-phosphate) by esterifying an acyl-group to the sn-2 position of the glycerol backbone. PA is then transferred to the inner mitochondrial membrane to continue cardiolipin synthesis. Fourth, magnesium-dependent phosphatidate cytidylyltransferase catalyzes the conversion of PA into CDP-diacylglycerol. Fifth, CDP-diacylglycerol--glycerol-3-phosphate 3-phosphatidyltransferase synthesizes phosphatidylglycerophosphate (PGP). Sixth, phosphatidylglycerophosphatase and protein-tyrosine phosphatase dephosphorylates PGP to form phosphatidylglycerol (PG). Last, cardiolipin synthase catalyzes the synthesis of cardiolipin by transferring a phosphatidyl group from a second CDP-diacylglycerol to PG.

References:
PMID 22409430, PMID 28978773, PMID 26121959, PMID 7906398, PMID 9851916, PMID 24449268